997873.77 (emmamglass/PATHGENN): Retinol metabolism
Organism: Bacteroides caccae CL03T12C61
3 reactions and 2 genes.
The model file names no subsystems; reactions are grouped by the subsystem or pathway that their identifiers have in BiGG, VMH, KEGG or MetaCyc, so a group may be only a fragment of its pathway.
The model names genes by KEGG entries, such as bvu:BVU_1966. These are probably homologs, not this organism's own genes.

1. rxn11894 (rxn11894_c), EC 1.1.1.-
   9-cis-Retinol + NADP <-> 9-cis-Retinal + NADPH + H+  (cytosol)
   Genes: bvu:BVU_1966

2. Retinol: Nadp+ Oxidoreductase (rxn33016_c), EC 1.1.1.-, 1.1.1.300
   Retinol + NADP <-> Retinal + NADPH + H+  (cytosol)
   Genes: bvu:BVU_1966

3. Retinol Dehydrogenase (rxn32074_c), EC 1.1.1.1, 1.1.1.105
   NAD + Retinol <-> NADH + H+ + Retinal  (cytosol)
   Genes: bfr:BF1290